One subsystem of AGORA2 Staphylococcus aureus B40950, a genome-scale metabolic model of Staphylococcus aureus B40950, version 2.01: 9 reactions and 8 genes.

1. acetyl-CoA C-acyltransferase (butanoyl-CoA) (r), EC 2.3.1.16
   Acetyl-CoA + Butanoyl-CoA <-> 3-Oxohexanoyl-CoA + CoA  (cytosol)
   Genes: (U1I_RS04865 or U1I_RS05465 or U1I_RS06505) or (U1I_RS06505 or U1I_RS05465)

2. acetyl-CoA C-acyltransferase (hexanoyl-CoA) (r), EC 2.3.1.16
   Acetyl-CoA + Hexanoyl-CoA (n-C6:0CoA) <-> 3-Oxooctanoyl-CoA + CoA  (cytosol)
   Genes: U1I_RS04865 or U1I_RS05465 or U1I_RS06505

3. acetyl-CoA C-acyltransferase (octanoyl-CoA) (r), EC 2.3.1.16
   Acetyl-CoA + Octanoyl-CoA (n-C8:0CoA) <-> 3-Oxodecanoyl-CoA + CoA  (cytosol)
   Genes: U1I_RS06505 or U1I_RS05465 or U1I_RS04865

4. acetyl-CoA C-acyltransferase (decanoyl-CoA) (r), EC 2.3.1.16
   Acetyl-CoA + Decanoyl-CoA (n-C10:0CoA) <-> 3-Oxododecanoyl-CoA + CoA  (cytosol)
   Genes: U1I_RS06505 or U1I_RS04865 or U1I_RS05465

5. acetyl-CoA C-acyltransferase (dodecanoyl-CoA) (r), EC 2.3.1.16
   Acetyl-CoA + Dodecanoyl-CoA (n-C12:0CoA) <-> 3-Oxotetradecanoyl-CoA + CoA  (cytosol)
   Genes: U1I_RS04865 or U1I_RS05465 or U1I_RS06505

6. acetyl-CoA C-acyltransferase (tetradecanoyl-CoA) (r), EC 2.3.1.16
   Acetyl-CoA + Tetradecanoyl-CoA (n-C14:0CoA) <-> 3-oxopalmitoyl-CoA(4-) + CoA  (cytosol)
   Genes: U1I_RS06505 or U1I_RS04865 or U1I_RS05465

7. Acetyl Coenzyme A Carboxylase, EC 6.4.1.2
   Acetyl-CoA + ATP + Bicarbonate -> ADP + H+ + Malonyl-CoA + phosphate  (cytosol)
   Genes: U1I_RS11465 or U1I_RS11470

8. Malonyl Coenzyme A-Acp Transacylase, EC 2.3.1.85
   acyl carrier protein + Malonyl-CoA <-> CoA + Malonyl-[acyl-carrier protein]  (cytosol)
   Genes: U1I_RS09620

9. Acetyl Coenzyme A Acp Transacylase, EC 2.3.1.38
   acyl carrier protein + Acetyl-CoA <-> Acetyl-ACP + CoA  (cytosol)
   Genes: U1I_RS08410 and U1I_RS08415

Genes: U1I_RS04865, U1I_RS05465, U1I_RS06505, U1I_RS11465, U1I_RS11470, U1I_RS08410, U1I_RS08415, U1I_RS09620

Subsystem: Fatty acid oxidation